Cardiolipin Biosynthesis CL(10:0/20:0/20:0/i-21:0) (SMP0178978)

Organism: Homo sapiens
Category: Metabolite Pathway / Metabolic

Description:
Cardiolipin (CL) is an important component of the inner mitochondrial membrane where it constitutes about 20% of the total lipid composition. It is essential for the optimal function of numerous enzymes that are involved in mitochondrial energy metabolism (Wikipedia). Cardiolipin biosynthesis occurs mainly in the mitochondria, but there also exists an alternative synthesis route for CDP-diacylglycerol that takes place in the endoplasmic reticulum. This second route may supplement this pathway. All membrane-localized enzymes are coloured dark green in the image. First, dihydroxyacetone phosphate (or glycerone phosphate) from glycolysis is used by the cytosolic enzyme glycerol-3-phosphate dehydrogenase [NAD(+)] to synthesize sn-glycerol 3-phosphate. Second, the mitochondrial outer membrane enzyme glycerol-3-phosphate acyltransferase esterifies an acyl-group to the sn-1 position of sn-glycerol 3-phosphate to form 1-acyl-sn-glycerol 3-phosphate (lysophosphatidic acid or LPA). Third, the enzyme 1-acyl-sn-glycerol-3-phosphate acyltransferase converts LPA into phosphatidic acid (PA or 1,2-diacyl-sn-glycerol 3-phosphate) by esterifying an acyl-group to the sn-2 position of the glycerol backbone. PA is then transferred to the inner mitochondrial membrane to continue cardiolipin synthesis. Fourth, magnesium-dependent phosphatidate cytidylyltransferase catalyzes the conversion of PA into CDP-diacylglycerol. Fifth, CDP-diacylglycerol--glycerol-3-phosphate 3-phosphatidyltransferase synthesizes phosphatidylglycerophosphate (PGP). Sixth, phosphatidylglycerophosphatase and protein-tyrosine phosphatase dephosphorylates PGP to form phosphatidylglycerol (PG). Last, cardiolipin synthase catalyzes the synthesis of cardiolipin by transferring a phosphatidyl group from a second CDP-diacylglycerol to PG. It requires a divalent metal cation cofactor.

References:
PMID 16678169, PMID 21173190, PMID 22409430, PMID 18238778, PMID 24549054, PMID 7772607, PMID 14702039, PMID 17974005